Anaplasma_marginale_str._St._Maries_SEED_model (yw595/SEED): Proline, 4-hydroxyproline uptake and utilization
Organism: Anaplasma marginale str. St. Maries
3 reactions and 2 genes.

- H2O + NAD + L-Glutamate5-semialdehyde <=> NADH + L-Glutamate + 2 H+ in the cytosol. L-Glutamate 5-semialdehyde:NAD+ oxidoreductase (EC 1.5.1.12), encoded by peg.351 and peg.399.
- FAD + trans-4-Hydroxy-L-proline <=> FADH2 + 3-Hydroxy-L-1-pyrroline-5-carboxylate in the cytosol. trans-4-Hydroxy-L-proline:NAD+ oxidoreductase (EC 1.5.1.12), encoded by peg.351 and peg.399.
- FAD + L-Proline <=> FADH2 + 1-Pyrroline-5-carboxylate in the cytosol. Proline dehydrogenase (EC 1.5.99.8), encoded by peg.351 and peg.399.